# 2-Oxocarboxylic acid metabolism - Rhinichthys klamathensis goyatoka (western speckled dace)
KEGG pathway rkg01210
Organism: Rhinichthys klamathensis goyatoka (western speckled dace) (Eukaryotes > Animals > Fishes > Cypriniformes)
Projected from a reference pathway through KEGG orthologs, so not all of it need apply to this organism.
Class: Pathway map

2-Oxocarboxylic acids, also called 2-oxo acids and alpha-keto acids, are the most elementary set of metabolites that includes pyruvate (2-oxopropanoate), 2-oxobutanoate, oxaloacetate (2-oxosuccinate) and 2-oxoglutarate. This diagram illustrates the architecture of chain extension and modification reaction modules for 2-oxocarboxylic acids. The chain extension module RM001 is a tricarboxylic pathway where acetyl-CoA derived carbon is used to extend the chain length by one. The chain modification modules RM002 (including RM032) and RM033, together with a reductive amination step (RC00006 or RC00036), generate basic and branched-chain amino acids, respectively. The modification module RM030 is used in the biosynthesis of glucosinolates, a class of plant secondary metabolites, for conversion to oxime followed by addition of thio-glucose moiety. Furthermore, the chain extension from 2-oxoadipate to 2-oxosuberate is followed by coenzyme B biosynthesis in methonogenic archaea.

Citrate cycle, first carbon oxidation, oxaloacetate => 2-oxoglutarate (module M00010, complete in this genome)
(1) Oxaloacetate + Acetyl-CoA => Citrate. Citrate + CoA <=> Acetyl-CoA + H2O + Oxaloacetate (R00351, EC 2.3.3.1). Catalysed by citrate synthase: cs (130090508).
(2) Citrate => Isocitrate. Citrate <=> cis-Aconitate + H2O (R01325, EC 4.2.1.3). Catalysed by aconitate hydratase: aco2 (130088607), aco1 (130090454). Then: Isocitrate <=> cis-Aconitate + H2O (R01900, EC 4.2.1.3). Catalysed by aconitate hydratase: aco2, aco1. Alternatively: Citrate <=> Isocitrate (R01324, EC 4.2.1.3). Catalysed by aconitate hydratase: aco2, aco1.
(3) Isocitrate => 2-Oxoglutarate. Isocitrate + NADP+ <=> Oxalosuccinate + NADPH + H+ (R01899, EC 1.1.1.42). Catalysed by isocitrate dehydrogenase: idh1 (130076813), idh2 (130088804). Then: Oxalosuccinate <=> 2-Oxoglutarate + CO2 (R00268, EC 1.1.1.42). Catalysed by isocitrate dehydrogenase: idh1, idh2. Alternatively: Isocitrate + NADP+ <=> 2-Oxoglutarate + CO2 + NADPH + H+ (R00267, EC 1.1.1.42). Catalysed by isocitrate dehydrogenase: idh1, idh2. Alternatively: Isocitrate + NAD+ <=> 2-Oxoglutarate + CO2 + NADH + H+ (R00709, EC 1.1.1.41). Catalysed by isocitrate dehydrogenase (NAD+): idh3b (130076909), 130081674, idh3a (130099311), idh3g (130102209).

Further reactions
3-Methyl-2-oxobutanoic acid <=> L-Valine. L-Valine + 2-Oxoglutarate <=> 3-Methyl-2-oxobutanoic acid + L-Glutamate (R01214, EC 2.6.1.42). Catalysed by branched-chain amino acid aminotransferase: bcat1 (130072293), bcat2 (130078614).
(S)-3-Methyl-2-oxopentanoic acid <=> L-Isoleucine. L-Isoleucine + 2-Oxoglutarate <=> (S)-3-Methyl-2-oxopentanoic acid + L-Glutamate (R02199, EC 2.6.1.42). Catalysed by branched-chain amino acid aminotransferase: bcat1, bcat2.
L-Glutamate => N-Acetyl-L-glutamate. Acetyl-CoA + L-Glutamate <=> CoA + N-Acetyl-L-glutamate (R00259, EC 2.3.1.1). Catalysed by N-acetylglutamate synthase: nags (130070323).
N-Acetylornithine => L-Ornithine. N-Acetylornithine + H2O <=> Acetate + L-Ornithine (R00669, EC 3.5.1.14). Catalysed by aminoacylase: 130101981.
2-Oxoglutarate <=> L-Glutamate. L-Alanine + 2-Oxoglutarate <=> Pyruvate + L-Glutamate (R00258, EC 2.6.1.2). Catalysed by alanine transaminase: gpt2 (130083414), si:ch211-217a12.1 (130087373), gpt (130097543), 130099605, gptl (130100820).
Links 2-Oxoglutarate + L-Phenylalanine and L-Glutamate + Phenylpyruvate. L-Phenylalanine + 2-Oxoglutarate <=> Phenylpyruvate + L-Glutamate (R00694, EC 2.6.1.1). Catalysed by aspartate aminotransferase, cytoplasmic: got1l1 (130081943), got1 (130106372); aspartate aminotransferase, mitochondrial: got2a (130088310), got2b (130091202).
Links 2-Oxoglutarate + L-Tyrosine and L-Glutamate + 3-(4-Hydroxyphenyl)pyruvate. L-Tyrosine + 2-Oxoglutarate <=> 3-(4-Hydroxyphenyl)pyruvate + L-Glutamate (R00734, EC 2.6.1.1). Catalysed by aspartate aminotransferase, cytoplasmic: got1l1, got1; aspartate aminotransferase, mitochondrial: got2a, got2b.
2-Oxoglutarate => Succinyl-CoA. 2-Oxoglutarate + CoA + NAD+ <=> Succinyl-CoA + CO2 + NADH + H+ (R08549, EC 1.2.1.105). Catalysed by 2-oxoglutarate dehydrogenase E1 component: ogdhl (130077606), ogdha (130081984), ogdhb (130094921); dihydrolipoyl dehydrogenase: dldh (130099292); 2-oxoglutarate dehydrogenase E2 component (dihydrolipoamide succinyltransferase): dlst (130071334).
2-Oxoadipate => Glutaryl-CoA. 2-Oxoadipate + CoA + NAD+ <=> Glutaryl-CoA + CO2 + NADH + H+ (R01933, EC 1.2.1.-). Catalysed by dihydrolipoyl dehydrogenase: dldh; 2-oxoglutarate dehydrogenase E2 component (dihydrolipoamide succinyltransferase): dlst; 2-oxoadipate dehydrogenase E1 component: dhtkd1 (130073657).
2-Oxoadipate <=> L-2-Aminoadipate. L-2-Aminoadipate + 2-Oxoglutarate <=> 2-Oxoadipate + L-Glutamate (R01939, EC 2.6.1.39). Catalysed by kynurenine/2-aminoadipate aminotransferase: aadat (130081733).
Pyruvate => Acetyl-CoA. Pyruvate + CoA + NAD+ <=> Acetyl-CoA + CO2 + NADH + H+ (R00209, EC 1.2.1.104). Catalysed by pyruvate dehydrogenase E1 component subunit alpha: pdha1a (130071219), pdha1b (130083940); pyruvate dehydrogenase E1 component subunit beta: pdhb (130077282); dihydrolipoyl dehydrogenase: dldh; pyruvate dehydrogenase E2 component (dihydrolipoyllysine-residue acetyltransferase): dlat (130096517).
3-Methyl-2-oxobutanoic acid => 2-Methylpropanoyl-CoA. 3-Methyl-2-oxobutanoic acid + CoA + NAD+ <=> 2-Methylpropanoyl-CoA + CO2 + NADH + H+ (R01210, EC 1.2.1.25). Catalysed by 2-oxoisovalerate dehydrogenase E1 component subunit alpha: bckdha (130089257); 2-oxoisovalerate dehydrogenase E1 component subunit beta: bckdhb (130090679); dihydrolipoyl dehydrogenase: dldh; 2-oxoisovalerate dehydrogenase E2 component (dihydrolipoyl transacylase): dbt (130089290), 130097155.
2-Oxobutanoate <=> (S)-2-Aminobutanoate. (S)-2-Aminobutanoate + 2-Oxoglutarate <=> 2-Oxobutanoate + L-Glutamate (R10991, EC 2.6.1.42). Catalysed by branched-chain amino acid aminotransferase: bcat1, bcat2.
2-Oxobutanoate <=> (S)-2-Aminobutanoate. L-Alanine + 2-Oxobutanoate <=> Pyruvate + (S)-2-Aminobutanoate (R10992, EC 2.6.1.44). Catalysed by alanine-glyoxylate transaminase / (R)-3-amino-2-methylpropionate-pyruvate transaminase: agxt2 (130090775).
(S)-3-Methyl-2-oxopentanoic acid => (S)-2-Methylbutanoyl-CoA. (S)-3-Methyl-2-oxopentanoic acid + CoA + NAD+ <=> (S)-2-Methylbutanoyl-CoA + CO2 + NADH + H+ (R03171, EC 1.2.1.25). Catalysed by 2-oxoisovalerate dehydrogenase E1 component subunit alpha: bckdha; 2-oxoisovalerate dehydrogenase E1 component subunit beta: bckdhb; dihydrolipoyl dehydrogenase: dldh; 2-oxoisovalerate dehydrogenase E2 component (dihydrolipoyl transacylase): dbt, 130097155.
Oxaloacetate <=> L-Aspartate. L-Aspartate + 2-Oxoglutarate <=> Oxaloacetate + L-Glutamate (R00355, EC 2.6.1.1). Catalysed by aspartate aminotransferase, cytoplasmic: got1l1, got1; aspartate aminotransferase, mitochondrial: got2a, got2b.
4-Methyl-2-oxopentanoate <=> L-Leucine. L-Leucine + 2-Oxoglutarate <=> 4-Methyl-2-oxopentanoate + L-Glutamate (R01090, EC 2.6.1.42). Catalysed by branched-chain amino acid aminotransferase: bcat1, bcat2.
4-Methyl-2-oxopentanoate => 3-Methylbutanoyl-CoA. 4-Methyl-2-oxopentanoate + CoA + NAD+ <=> 3-Methylbutanoyl-CoA + CO2 + NADH + H+ (R01651, EC 1.2.1.25). Catalysed by 2-oxoisovalerate dehydrogenase E1 component subunit alpha: bckdha; 2-oxoisovalerate dehydrogenase E1 component subunit beta: bckdhb; dihydrolipoyl dehydrogenase: dldh; 2-oxoisovalerate dehydrogenase E2 component (dihydrolipoyl transacylase): dbt, 130097155.
L-Alanine <=> Pyruvate. L-Alanine + Glyoxylate <=> Pyruvate + Glycine (R00369, EC 2.6.1.44). Catalysed by alanine-glyoxylate transaminase / (R)-3-amino-2-methylpropionate-pyruvate transaminase: agxt2; alanine-glyoxylate transaminase / serine-glyoxylate transaminase / serine-pyruvate transaminase: agxtb (130070959), agxta (130081279).
Links 2-Oxo-5-methylthiopentanoic acid and Homomethionine. 2-Oxo-5-methylthiopentanoic acid + L-Amino acid <=> Homomethionine + 2-Oxo acid (R08622, EC 2.6.1.-). Catalysed by branched-chain amino acid aminotransferase: bcat1, bcat2.
Links 2-Oxo-6-methylthiohexanoic acid and Dihomomethionine. 2-Oxo-6-methylthiohexanoic acid + L-Amino acid <=> Dihomomethionine + 2-Oxo acid (R08626, EC 2.6.1.-). Catalysed by branched-chain amino acid aminotransferase: bcat1, bcat2.

Modules complete in this genome
Citrate cycle, first carbon oxidation, oxaloacetate => 2-oxoglutarate (M00010)
Pyruvate oxidation, pyruvate => acetyl-CoA (M00307)

Related pathways
Citrate cycle (TCA cycle); Arginine biosynthesis; Alanine, aspartate and glutamate metabolism; Glycine, serine and threonine metabolism; Cysteine and methionine metabolism; Valine, leucine and isoleucine biosynthesis; Lysine degradation; Pyruvate metabolism; Propanoate metabolism
